Nicotinate and nicotinamide metabolism - Corynebacterium ulcerans BR-AD22
KEGG pathway cul00760
Organism: Corynebacterium ulcerans BR-AD22 (Prokaryotes > Bacteria > Actinomycetota > Corynebacterium)
Projected from a reference pathway through KEGG orthologs, so not all of it need apply to this organism.
Class: Metabolism > Metabolism of cofactors and vitamins

[Reactions]
  Nicotinate D-ribonucleotide <=> Deamino-NAD+. ATP + Nicotinate D-ribonucleotide <=> Diphosphate + Deamino-NAD+ (R03005, EC 2.7.7.18). Catalysed by nicotinate-nucleotide adenylyltransferase: nadD (CULC22_01736).
  Deamino-NAD+ => NAD+. ATP + Deamino-NAD+ + Ammonia <=> AMP + Diphosphate + NAD+ (R00189, EC 6.3.1.5). Catalysed by NAD+ synthase: nadE (CULC22_01851).
  Succinate semialdehyde => Succinate. Succinate semialdehyde + NAD+ + H2O <=> Succinate + NADH + H+ (R00713, EC 1.2.1.16). Catalysed by succinate-semialdehyde dehydrogenase / glutarate-semialdehyde dehydrogenase: CULC22_00695, CULC22_02162, gapD (CULC22_02309), CULC22_02312.
  Succinate semialdehyde => Succinate. Succinate semialdehyde + NADP+ + H2O <=> Succinate + NADPH + H+ (R00714, EC 1.2.1.16, 1.2.1.79). Catalysed by succinate-semialdehyde dehydrogenase / glutarate-semialdehyde dehydrogenase: CULC22_00695, CULC22_02162, gapD, CULC22_02312.
  Nicotinate D-ribonucleotide <=> Nicotinate. Nicotinate D-ribonucleotide + Diphosphate + ADP + Orthophosphate <=> Nicotinate + 5-Phospho-alpha-D-ribose 1-diphosphate + ATP + H2O + H+ (R01724, EC 6.3.4.21). Catalysed by nicotinate phosphoribosyltransferase: CULC22_01836.
  Nicotinate D-ribonucleotide => Nicotinate D-ribonucleoside. Nicotinate D-ribonucleotide + H2O <=> Nicotinate D-ribonucleoside + Orthophosphate (R03346, EC 3.1.3.5). Catalysed by 5'-nucleotidase: nagD (CULC22_01602).
  Nicotinate D-ribonucleoside <=> Nicotinate. Nicotinate D-ribonucleoside + Orthophosphate <=> Nicotinate + alpha-D-Ribose 1-phosphate + H+ (R02295, EC 2.4.2.1). Catalysed by purine-nucleoside phosphorylase: deoD (CULC22_00209).
  Deamino-NAD+ => Nicotinate D-ribonucleotide. Deamino-NAD+ + H2O <=> AMP + Nicotinate D-ribonucleotide (R03004, EC 3.6.1.22). Catalysed by NAD+ diphosphatase: CULC22_00601.
  Nicotinamide => Nicotinate. Nicotinamide + H2O <=> Nicotinate + Ammonia (R01268, EC 3.5.1.19). Catalysed by nicotinamidase/pyrazinamidase: pncA (CULC22_01813).
  NAD+ => Nicotinamide D-ribonucleotide. NAD+ + H2O <=> AMP + Nicotinamide D-ribonucleotide (R00103, EC 3.6.1.22). Catalysed by NAD+ diphosphatase: CULC22_00601.
  Nicotinamide D-ribonucleotide <=> NAD+. ATP + Nicotinamide D-ribonucleotide <=> Diphosphate + NAD+ (R00137, EC 2.7.7.18). Catalysed by nicotinate-nucleotide adenylyltransferase: nadD.
  NAD+ => NADP+. ATP + NAD+ <=> ADP + NADP+ (R00104, EC 2.7.1.23). Catalysed by NAD+ kinase: ppnK (CULC22_01035).
  Nicotinamide D-ribonucleotide => Nicotinate D-ribonucleotide. Nicotinamide D-ribonucleotide + H2O <=> Nicotinate D-ribonucleotide + Ammonia (R02322, EC 3.5.1.42). Catalysed by nicotinamide-nucleotide amidase: CULC22_01367.
  Nicotinamide D-ribonucleotide => Nicotinamide-beta-riboside. Nicotinamide D-ribonucleotide + H2O <=> Nicotinamide-beta-riboside + Orthophosphate (R02323, EC 3.1.3.5). Catalysed by 5'-nucleotidase: nagD.
  Nicotinamide-beta-riboside <=> Nicotinamide. Nicotinamide-beta-riboside + Orthophosphate <=> Nicotinamide + alpha-D-Ribose 1-phosphate (R02294, EC 2.4.2.1). Catalysed by purine-nucleoside phosphorylase: deoD.
